One subsystem of 73030.0 (lanl/friendlyNets), a genome-scale metabolic model of Dechloromonas agitata: 38 reactions and 31 genes.
The model file names no subsystems; reactions are grouped by the subsystem or pathway that their identifiers have in BiGG, VMH, KEGG or MetaCyc, so a group may be only a fragment of its pathway.

1. Uroporphyrinogen I carboxy-lyase, EC 4.1.1.37
   UroporphyrinogenI + 4 H+ → CoproporphyrinogenI + 4 CO2  (cytosol)
   Genes: MBF1163426.1

2. ATP:cob(I)yrinic acid-a,c-diamide Cobeta-adenosyltransferase, EC 2.5.1.17
   Cob(I)yrinate diamide + ATP + H+ → Triphosphate + Adenosyl cobyrinate diamide  (cytosol)
   Genes: MBF1163619.1 or MBF1165347.1 or MBF1164001.1

3. adenosylcobyric acid synthase (glutamine-hydrolysing), EC 6.3.5.10
   4 H2O + 4 ATP + 4 L-Glutamine + Adenosyl cobyrinate diamide → 4 ADP + 4 Phosphate + 4 L-Glutamate + 4 H+ + Adenosylcobyric acid  (cytosol)
   Genes: MBF1165921.1 or MBF1164382.1

4. L-Glutamate:tRNA(Glu) ligase (AMP-forming), EC 6.1.1.17, 6.1.1.24
   tRNA-Glu + ATP + L-Glutamate → L-Glutamyl-tRNA-Glu + PPi + AMP + H+  (cytosol)
   Genes: MBF1166451.1

5. L-glutamate-semialdehyde: NADP+ oxidoreductase(L-glutamyl-tRNA(Glu)-forming), EC 1.2.1.70
   NADPH + H+ + L-Glutamyl-tRNA-Glu ⇌ NADP + L-Glutamate1-semialdehyde + tRNA-Glu  (cytosol)
   Genes: MBF1165892.1

6. (S)-4-Amino-5-oxopentanoate 4,5-aminomutase, EC 5.4.3.8
   5-Aminolevulinate ⇌ L-Glutamate1-semialdehyde  (cytosol)
   Genes: MBF1164840.1

7. adenosylcobyric acid:(R)-1-aminopropan-2-yl phosphate ligase, EC 6.3.1.10
   (R)-1-Aminopropan-2-yl phosphate + Adenosylcobyric acid + ATP → Adenosyl cobinamide phosphate + ADP + Phosphate + H+  (cytosol)
   Genes: MBF1164385.1

8. Adenosyl cobinamide phosphate guanyltransferase, EC 2.7.7.62
   GTP + Adenosyl cobinamide phosphate → Adenosylcobinamide-GDP + PPi + H+  (cytosol)
   Genes: MBF1165924.1

9. Adenosylcobalamin 5'-phosphate synthase, EC 2.7.8.26
   alpha-Ribazole + Adenosylcobinamide-GDP → H+ + GMP + Calomide  (cytosol)

10. adenosylcobyric acid:(R)-1-aminopropan-2-ol ligase (ADP-forming), EC 6.3.1.10
   1-Aminopropan-2-ol + ATP + Adenosylcobyric acid → ADP + Phosphate + H+ + Adenosyl cobinamide  (cytosol)
   Genes: MBF1164385.1

11. Adenosyl cobinamide kinase, EC 2.7.1.156
   Adenosyl cobinamide + ATP → ADP + H+ + Adenosyl cobinamide phosphate  (cytosol)
   Genes: MBF1165924.1

12. rxn04413, EC 2.7.1.156
   GTP + Adenosyl cobinamide → GDP + H+ + Adenosyl cobinamide phosphate  (cytosol)
   Genes: MBF1165924.1

13. 5-aminolevulinate hydro-lyase (adding 5-aminolevulinate and cyclizing; porphobilinogen-forming), EC 4.2.1.24
   2 5-Aminolevulinate → 2 H2O + H+ + Porphobilinogen  (cytosol)
   Genes: MBF1166079.1

14. porphobilinogen:(4-[2-carboxyethyl]-3-[carboxymethyl]pyrrol-2-yl)methyltransferase (hydrolysing), EC 2.5.1.61, 4.3.1.8
   4 Porphobilinogen + H2O → Hydroxymethylbilane + 4 NH3  (cytosol)
   Genes: MBF1163932.1

15. Hydroxymethylbilane hydro-lyase(cyclizing), EC 4.2.1.75
   Hydroxymethylbilane ⇌ UroporphyrinogenIII + H2O  (cytosol)
   Genes: MBF1163933.1

16. Uroporphyrinogen-III carboxy-lyase, EC 4.1.1.37
   4 H+ + UroporphyrinogenIII → 4 CO2 + CoproporphyrinogenIII  (cytosol)
   Genes: MBF1163426.1

17. coproporphyrinogen-III:S-adenosyl-L-methionine oxidoreductase(decarboxylating), EC 1.3.98.3, 1.3.99.22
   CoproporphyrinogenIII + 2 S-Adenosyl-L-methionine → ProtoporphyrinogenIX + 2 5'-Deoxyadenosine + 2 CO2 + 2 L-Methionine  (cytosol)
   Genes: MBF1165183.1

18. Coproporphyrinogen:oxygen oxidoreductase(decarboxylating), EC 1.3.3.3
   O2 + 2 H+ + CoproporphyrinogenIII → 2 H2O + 2 CO2 + ProtoporphyrinogenIX  (cytosol)
   Genes: MBF1163937.1

19. S-Adenosyl-L-methionine:uroporphyrin-III C-methyltransferase, EC 2.1.1.107
   2 S-Adenosyl-L-methionine + UroporphyrinogenIII → 2 S-Adenosyl-homocysteine + H+ + Precorrin 2  (cytosol)

20. cobalt-precorrin-4 methyltransferase, EC 2.1.1.133
   S-Adenosyl-L-methionine + Cobalt-precorrin 4 ⇌ S-Adenosyl-homocysteine + Cobalt-precorrin 5 + H+  (cytosol)
   Genes: MBF1163614.1

21. S-adenosyl-L-methionine:cobalt-precorrin-5B (C1)-methyltransferase, EC 2.1.1.195
   S-Adenosyl-L-methionine + Cobalt-precorrin 5B ⇌ Cobalt-precorrin 6 + S-Adenosyl-homocysteine + H+  (cytosol)
   Genes: MBF1163611.1

22. precorrin-3B C17-methyltransferase, EC 2.1.1.131
   Cobalt-precorrin 3 + S-Adenosyl-L-methionine ⇌ S-Adenosyl-homocysteine + Cobalt-precorrin 4  (cytosol)
   Genes: MBF1166470.1

23. rxn07588, EC 2.1.1.-, 2.1.1.132
   Cobalt-precorrin 6B + S-Adenosyl-L-methionine ⇌ S-Adenosyl-homocysteine + H+ + Cobalt-precorrin 7  (cytosol)
   Genes: MBF1163610.1

24. S-adenosyl-L-methionine:cobalt-precorrin-7 C5-methyltransferase, EC 2.1.1.289
   S-Adenosyl-L-methionine + Cobalt-precorrin 7 ⇌ S-Adenosyl-homocysteine + H+ + Cobalt-precorrin 8  (cytosol)
   Genes: MBF1163610.1

25. S-adenosyl-L-methionine:cobalt-factor-II C20-methyltransferase, EC 2.1.1.151
   S-Adenosyl-L-methionine + Cobalt-precorrin 2 ⇌ Cobalt-factor III + S-Adenosyl-homocysteine + H+  (cytosol)
   Genes: MBF1163609.1

26. precorrin-8X methylmutase, EC 5.4.1.2, 5.4.99.60
   Cobalt-precorrin 8 + 2 H+ ⇌ Cobyrinate  (cytosol)
   Genes: MBF1163612.1

27. S-adenosyl-L-methionine:precorrin-7 C15-methyltransferase (C-12-decarboxylating), EC 2.1.1.196
   Cobalt-precorrin 7 + S-Adenosyl-L-methionine → CO2 + S-Adenosyl-homocysteine + Cobalt-precorrin 8  (cytosol)
   Genes: MBF1163610.1

28. cobalt-precorrin 5A acylhydrolase, EC 3.7.1.12
   H2O + Cobalt-precorrin 5 ⇌ Cobalt-precorrin 5B + Acetaldehyde  (cytosol)
   Genes: MBF1166468.1 or MBF1163608.1

29. S-Adenosyl-L-methionine:uroporphyrin-III C-methyltransferase, EC 1.3.1.76
   Precorrin 2 + NAD → NADH + 2 H+ + Sirohydrochlorin  (cytosol)

30. sirohydrochlorin cobalt-lyase, EC 4.99.1.3
   Co2+ + Sirohydrochlorin ⇌ Cobalt-precorrin 2 + 2 H+  (cytosol)
   Genes: MBF1163613.1 or MBF1165761.1

31. S-Adenosyl-L-methionine:uroporphyrin-III C-methyltransferase, EC 4.99.1.4
   Sirohydrochlorin + Fe2+ → 2 H+ + Siroheme  (cytosol)

32. L-threonine-O-3-phosphate carboxy-lyase, EC 4.1.1.81
   L-Threonine phosphate + H+ → CO2 + (R)-1-Aminopropan-2-yl phosphate  (cytosol)
   Genes: MBF1164386.1

33. ATP:cobinamide Cobeta-adenosyltransferase, EC 2.5.1.17
   Cobinamide + ATP + H+ → Triphosphate + Adenosyl cobinamide  (cytosol)
   Genes: MBF1165347.1 or MBF1164001.1 or MBF1163619.1

34. ATP:cob(I)alamin Co-beta-adenosyltransferase, EC 2.5.1.17
   ATP + Cbl → Calomide + Triphosphate  (cytosol)
   Genes: MBF1163619.1 or MBF1165347.1 or MBF1164001.1

35. Fe(II):oxygen oxidoreductase, EC 1.16.3.1
   4 Fe2+ + O2 + 4 H+ → 4 fe3 + 2 H2O  (cytosol)
   Genes: MBF1165559.1 or MBF1165558.1

36. protoheme ferro-lyase (protoporphyrin-forming), EC 4.99.1.1
   Protoporphyrin + Fe2+ ⇌ Heme + 2 H+  (cytosol)
   Genes: MBF1164016.1

37. Nicotinate-nucleotide:dimethylbenzimidazole phospho-D-ribosyltransferase, EC 2.4.2.21
   Nicotinate ribonucleotide + Dimethylbenzimidazole → H+ + Niacin + alpha-Ribazole 5'-phosphate  (cytosol)

38. alpha-ribazole 5-phosphate phosphatase, EC 3.1.3.73
   alpha-Ribazole 5'-phosphate + H2O → alpha-Ribazole + Phosphate  (cytosol)
   Genes: MBF1163886.1

Genes: MBF1163426.1, MBF1163614.1, MBF1164385.1, MBF1163932.1, MBF1163933.1, MBF1163619.1, MBF1165347.1, MBF1164001.1, MBF1166451.1, MBF1166079.1, MBF1164386.1, MBF1165924.1, MBF1164840.1, MBF1165921.1, MBF1164382.1, MBF1163612.1, MBF1165183.1, MBF1166468.1, MBF1163608.1, MBF1163613.1, MBF1165761.1, MBF1163611.1, MBF1163886.1, MBF1163937.1, MBF1165559.1, MBF1165558.1, MBF1166470.1, MBF1163610.1, MBF1165892.1, MBF1164016.1, MBF1163609.1

Subsystem: Porphyrin and chlorophyll metabolism